Glycine, serine, alanine, and threonine metabolism in an organism or community that the file does not name
Subsystem of Aliivibrio_sp_A31_bc75_testmultiplegenomes (TheMEMOLab/SalmonMicrobialGenomeAtlas_SMGA), a genome-scale metabolic model of an organism or community that the file does not name. It holds 25 reactions and 34 genes.

1. Aminoacetone:Oxygen Oxidoreductase (Deaminating) (Flavin-Containing), EC 1.4.3.21, 1.4.3.4, 1.4.3.6
   ammonioacetone + H2O + O2 → Hydrogen peroxide + methylglyoxal + Ammonium  (cytosol)
   Genes: Aliivibrio_sp._A31_bc75__testmultiplegenomes.RAST.CDS.3172

2. aspartate kinase, irreversible
   L-aspartate + ATP → 4-Phospho-L-aspartate + ADP  (cytosol)
   Genes: Aliivibrio_sp._A31_bc75__testmultiplegenomes.RAST.CDS.2802 or (Aliivibrio_sp._A31_bc75__testmultiplegenomes.RAST.CDS.1347 or Aliivibrio_sp._A31_bc75__testmultiplegenomes.RAST.CDS.2363 or Aliivibrio_sp._A31_bc75__testmultiplegenomes.RAST.CDS.2230 or Aliivibrio_sp._A31_bc75__testmultiplegenomes.RAST.CDS.2194 or Aliivibrio_sp._A31_bc75__testmultiplegenomes.RAST.CDS.2231)

3. aspartate-semialdehyde dehydrogenase, EC 1.2.1.11
   L-Aspartate 4-semialdehyde + NADP+ + phosphate ⇌ 4-Phospho-L-aspartate + H+ + NADPH  (cytosol)
   Genes: Aliivibrio_sp._A31_bc75__testmultiplegenomes.RAST.CDS.59 or Aliivibrio_sp._A31_bc75__testmultiplegenomes.RAST.CDS.4

4. choline dehydrogenase, EC 1.1.1, 1.1.1.1
   Choline + NAD+ → betaine aldehyde + H+ + NADH  (cytosol)
   Genes: Aliivibrio_sp._A31_bc75__testmultiplegenomes.RAST.CDS.2843 or (Aliivibrio_sp._A31_bc75__testmultiplegenomes.RAST.CDS.4192 or Aliivibrio_sp._A31_bc75__testmultiplegenomes.RAST.CDS.944 or Aliivibrio_sp._A31_bc75__testmultiplegenomes.RAST.CDS.757 or Aliivibrio_sp._A31_bc75__testmultiplegenomes.RAST.CDS.669 or Aliivibrio_sp._A31_bc75__testmultiplegenomes.RAST.CDS.4189)

5. betaine-aldehyde dehydrogenase, EC 1.2.1.8
   betaine aldehyde + H2O + NAD+ → glycine betaine + 2 H+ + NADH  (cytosol)
   Genes: Aliivibrio_sp._A31_bc75__testmultiplegenomes.RAST.CDS.2844

6. betaine-aldehyde dehydrogenase, EC 1.2.1.8
   betaine aldehyde + H2O + NADP+ → glycine betaine + 2 H+ + NADPH  (cytosol)
   Genes: Aliivibrio_sp._A31_bc75__testmultiplegenomes.RAST.CDS.2844

7. homoserine dehydrogenase (NADH)
   L-homoserine + NAD+ ⇌ L-Aspartate 4-semialdehyde + H+ + NADH  (cytosol)
   Genes: Aliivibrio_sp._A31_bc75__testmultiplegenomes.RAST.CDS.2363 or Aliivibrio_sp._A31_bc75__testmultiplegenomes.RAST.CDS.2194

8. homoserine dehydrogenase (NADPH), EC 1.1.1.3
   L-homoserine + NADP+ ⇌ L-Aspartate 4-semialdehyde + H+ + NADPH  (cytosol)
   Genes: Aliivibrio_sp._A31_bc75__testmultiplegenomes.RAST.CDS.2363 or Aliivibrio_sp._A31_bc75__testmultiplegenomes.RAST.CDS.2194

9. homoserine kinase, EC 2.7.1.39
   ATP + L-homoserine → ADP + H+ + O-phosphonato-L-homoserine(2-)  (cytosol)
   Genes: Aliivibrio_sp._A31_bc75__testmultiplegenomes.RAST.CDS.2364

10. Threonine Synthase, EC 4.2.3.1
   H2O + O-phosphonato-L-homoserine(2-) → phosphate + L-threonine  (cytosol)
   Genes: Aliivibrio_sp._A31_bc75__testmultiplegenomes.RAST.CDS.2365

11. Threonine aldolase
   L-threonine → Acetaldehyde + Glycine  (cytosol)
   Genes: Aliivibrio_sp._A31_bc75__testmultiplegenomes.RAST.CDS.3562

12. glycine-cleavage complex, EC 1.4.4.2
   Glycine + H+ + Lipoylprotein → S-Aminomethyldihydrolipoylprotein + CO2  (cytosol)
   Genes: Aliivibrio_sp._A31_bc75__testmultiplegenomes.RAST.CDS.3227

13. glycine cleavage complex, EC 2.1.2.10
   S-Aminomethyldihydrolipoylprotein + 5,6,7,8-Tetrahydrofolate → Dihydrolipolprotein + 5,10-Methylenetetrahydrofolate + Ammonium  (cytosol)
   Genes: Aliivibrio_sp._A31_bc75__testmultiplegenomes.RAST.CDS.3230 and Aliivibrio_sp._A31_bc75__testmultiplegenomes.RAST.CDS.3228

14. glycine-cleavage complex, EC 1.8.1.4
   Dihydrolipolprotein + NAD+ → H+ + Lipoylprotein + NADH  (cytosol)
   Genes: Aliivibrio_sp._A31_bc75__testmultiplegenomes.RAST.CDS.2157

15. glycine C-acetyltransferase, EC 2.3.1.29, 2.3.1.37
   Acetyl-CoA + Glycine ⇌ L-2-amino-3-oxobutanoic acid + CoA  (cytosol)
   Genes: Aliivibrio_sp._A31_bc75__testmultiplegenomes.RAST.CDS.3699

16. L-threonine dehydrogenase, EC 1.1.1.103
   NAD+ + L-threonine → L-2-amino-3-oxobutanoic acid + H+ + NADH  (cytosol)
   Genes: Aliivibrio_sp._A31_bc75__testmultiplegenomes.RAST.CDS.3700

17. L-Threonine Deaminase, EC 4.3.1.19
   L-threonine → 2-Oxobutanoate + Ammonium  (cytosol)
   Genes: Aliivibrio_sp._A31_bc75__testmultiplegenomes.RAST.CDS.1895

18. 3-Phospho-D-glycerateNAD+ 2-oxidoreductase
   3-Phospho-D-glycerate + NAD+ ⇌ 3-phosphonatooxypyruvate(3-) + H+ + NADH  (cytosol)
   Genes: Aliivibrio_sp._A31_bc75__testmultiplegenomes.RAST.CDS.2375

19. Phosphoserine Transaminase, EC 2.6.1.52
   3-phosphonatooxypyruvate(3-) + L-glutamate → 2-Oxoglutarate + O-Phospho-L-serine  (cytosol)
   Genes: Aliivibrio_sp._A31_bc75__testmultiplegenomes.RAST.CDS.965

20. Phosphoserine Phosphatase (L-Serine), EC 3.1.3.3
   H2O + O-Phospho-L-serine → phosphate + L-serine  (cytosol)
   Genes: Aliivibrio_sp._A31_bc75__testmultiplegenomes.RAST.CDS.1379 or Aliivibrio_sp._A31_bc75__testmultiplegenomes.RAST.CDS.2819

21. glycine hydroxymethyltransferase
   L-serine + 5,6,7,8-Tetrahydrofolate → Glycine + H2O + 5,10-Methylenetetrahydrofolate  (cytosol)
   Genes: Aliivibrio_sp._A31_bc75__testmultiplegenomes.RAST.CDS.1179

22. serine-pyruvate aminotransferase, EC 2.6.1.51
   Pyruvate + L-serine ⇌ L-alanine + 3-hydroxypyruvate  (cytosol)
   Genes: Aliivibrio_sp._A31_bc75__testmultiplegenomes.RAST.CDS.2232

23. glycerate dehydrogenase
   H+ + 3-hydroxypyruvate + NADH ⇌ D-glycerate + NAD+  (cytosol)
   Genes: Aliivibrio_sp._A31_bc75__testmultiplegenomes.RAST.CDS.2047

24. d_Serine deaminase, EC 4.3.1.18
   D-serine → Ammonium + Pyruvate  (cytosol)
   Genes: Aliivibrio_sp._A31_bc75__testmultiplegenomes.RAST.CDS.4193

25. L-allo-Threonine Aldolase
   L-Allo-threonine → Acetaldehyde + Glycine  (cytosol)
   Genes: Aliivibrio_sp._A31_bc75__testmultiplegenomes.RAST.CDS.3562

Genes: Aliivibrio_sp._A31_bc75__testmultiplegenomes.RAST.CDS.3172, Aliivibrio_sp._A31_bc75__testmultiplegenomes.RAST.CDS.59, Aliivibrio_sp._A31_bc75__testmultiplegenomes.RAST.CDS.4, Aliivibrio_sp._A31_bc75__testmultiplegenomes.RAST.CDS.2802, Aliivibrio_sp._A31_bc75__testmultiplegenomes.RAST.CDS.1347, Aliivibrio_sp._A31_bc75__testmultiplegenomes.RAST.CDS.2363, Aliivibrio_sp._A31_bc75__testmultiplegenomes.RAST.CDS.2230, Aliivibrio_sp._A31_bc75__testmultiplegenomes.RAST.CDS.2194, Aliivibrio_sp._A31_bc75__testmultiplegenomes.RAST.CDS.2231, Aliivibrio_sp._A31_bc75__testmultiplegenomes.RAST.CDS.2844, Aliivibrio_sp._A31_bc75__testmultiplegenomes.RAST.CDS.2843, Aliivibrio_sp._A31_bc75__testmultiplegenomes.RAST.CDS.4192, Aliivibrio_sp._A31_bc75__testmultiplegenomes.RAST.CDS.944, Aliivibrio_sp._A31_bc75__testmultiplegenomes.RAST.CDS.757, Aliivibrio_sp._A31_bc75__testmultiplegenomes.RAST.CDS.669, Aliivibrio_sp._A31_bc75__testmultiplegenomes.RAST.CDS.4189, Aliivibrio_sp._A31_bc75__testmultiplegenomes.RAST.CDS.3227, Aliivibrio_sp._A31_bc75__testmultiplegenomes.RAST.CDS.3230, Aliivibrio_sp._A31_bc75__testmultiplegenomes.RAST.CDS.3228, Aliivibrio_sp._A31_bc75__testmultiplegenomes.RAST.CDS.2157, Aliivibrio_sp._A31_bc75__testmultiplegenomes.RAST.CDS.1179, Aliivibrio_sp._A31_bc75__testmultiplegenomes.RAST.CDS.3699, Aliivibrio_sp._A31_bc75__testmultiplegenomes.RAST.CDS.2047, Aliivibrio_sp._A31_bc75__testmultiplegenomes.RAST.CDS.2364, Aliivibrio_sp._A31_bc75__testmultiplegenomes.RAST.CDS.2375, Aliivibrio_sp._A31_bc75__testmultiplegenomes.RAST.CDS.965, Aliivibrio_sp._A31_bc75__testmultiplegenomes.RAST.CDS.1379, Aliivibrio_sp._A31_bc75__testmultiplegenomes.RAST.CDS.2819, Aliivibrio_sp._A31_bc75__testmultiplegenomes.RAST.CDS.4193, Aliivibrio_sp._A31_bc75__testmultiplegenomes.RAST.CDS.2232, Aliivibrio_sp._A31_bc75__testmultiplegenomes.RAST.CDS.3562, Aliivibrio_sp._A31_bc75__testmultiplegenomes.RAST.CDS.3700, Aliivibrio_sp._A31_bc75__testmultiplegenomes.RAST.CDS.1895, Aliivibrio_sp._A31_bc75__testmultiplegenomes.RAST.CDS.2365